AGORA2 Staphylococcus aureus M0547: Vitamin B12 metabolism
Organism: Staphylococcus aureus M0547
11 reactions and 3 genes.

- ATP + Cobinamide + H+ <-> Adenosyl cobinamide + triphosphate(5-) in the cytosol. Cobinamide adenyltransferase (EC 2.5.1.17), no gene assigned.
- Adenosyl cobinamide + ATP -> Adenosyl cobinamide phosphate + ADP + H+ in the cytosol. Adenosyl cobinamide kinase (EC 2.7.1.156), no gene assigned.
- Adenosyl cobinamide phosphate + GTP + H+ -> Adenosine-GDP-cobinamide + Diphosphate in the cytosol. Adenosyl cobinamide phosphate guanyltransferase (EC 2.7.1.156), no gene assigned.
- Adenosine-GDP-cobinamide + N1-(alpha-D-ribosyl)-5,6-dimethylbenzimidazole -> Adenosylcobalamin + GMP + H+ in the cytosol. Adenosylcobalamin 5-phosphate synthase (EC 3.1.3.73), no gene assigned.
- ATP + Cob(I)alamin + H+ <-> Adenosylcobalamin + triphosphate(5-) in the cytosol. cob(I)alamin adenosyltransferase (EC 2.5.1.17), no gene assigned.
- 2 S-Adenosyl-L-methionine + Coproporphyrinogen III -> 2 CO2 + 2 5-Deoxyadenosine + 2 L-methionine + Protoporphyrinogen IX in the cytosol. Oxygen Independent coproporphyrinogen-III oxidase (EC 1.3.99.22), no gene assigned.
- N1-(5-Phospho-alpha-D-ribosyl)-5,6-dimethylbenzimidazole + H2O -> phosphate + N1-(alpha-D-ribosyl)-5,6-dimethylbenzimidazole in the cytosol. alpha-ribazole 5-phosphate phosphatase (EC 3.1.3.-), no gene assigned.
- S-Adenosyl-L-methionine + Uroporphyrinogen III <-> S-Adenosyl-L-homocysteine + H+ + Precorrin 1 in the cytosol. S adenosyl L methionine uroporphyrinogen III C methyltransferase, encoded by U1U_RS06385.
- S-Adenosyl-L-methionine + Precorrin 1 <-> S-Adenosyl-L-homocysteine + dihydrosirohydrochlorin in the cytosol. S adenosyl L methionine precorrin 1 C methyltransferase, encoded by U1U_RS06385.
- dihydrosirohydrochlorin + NAD+ -> H+ + NADH + sirohydrochlorin in the cytosol. sirohydrochlorin dehydrogenase (NAD) (EC 1.3.1.76, 2.1.1.107), encoded by 1158686.3.459_2.peg or 1158686.3.675_1.peg.
- Fe2+ + sirohydrochlorin -> 3 H+ + Siroheme in the cytosol. sirohydrochlorin ferrochelatase (EC 2.1.1.107, 1.3.1.76, 4.99.1.4), no gene assigned.